Urea cycle in Lachnoclostridium nov ERR1204062
Subsystem of AGORA2 Lachnoclostridium nov ERR1204062, a genome-scale metabolic model of Lachnoclostridium nov ERR1204062, version 2.01. It holds 4 reactions and 3 genes.
Reactions are grouped by the subsystem they have in other AGORA2 strains.

reaction | equation | compartment | EC | gene rule | PMID
ACODAr: Acetylornithine deacetylase, reversible | N(2)-acetyl-L-ornithine + H2O <-> Acetate + Ornithine | cytoplasm | 3.5.1.14, 3.5.1.16 | ERR1204062.contigs.RAST.CDS.2178 | -
ORNDC: Ornithine Decarboxylase | H+ + Ornithine -> CO2 + Putrescine | cytoplasm | 4.1.1.17 | ERR1204062.contigs.RAST.CDS.2199 | -
SPMS: Spermidine Synthase | S-Adenosylmethioninamine + Putrescine -> 5-Methylthioadenosine + H+ + Spermidine | cytoplasm | 2.5.1.16 | ERR1204062.contigs.RAST.CDS.2474 | -
G5SADs: L-Glutamate 5-Semialdehyde Dehydratase (Spontaneous) | L-Glutamate 5-semialdehyde -> 1-Pyrroline-5-carboxylate + H2O + H+ | cytoplasm | - | - | -